Lachnobacterium_bovis_NK4B19_[LacbovNK4B19_FD]-draft (thh32/MiMiC2): cis-vaccenate biosynthesis
Organism: Lachnobacterium bovis NK4B19
19 reactions and 3 genes.

reaction | equation | compartment | EC | gene rule | PMID
rxn05336_c0: (3R)-3-Hydroxypalmitoyl-[acyl-carrier-protein]:NADP+ oxidoreductase | NADP + R-3-hydroxypalmitoyl-acyl-carrierprotein- <-> H+ + NADPH + 3-oxohexadecanoyl-acp | cytosol | 1.1.1.100 | scaffold00025_18682_19395 | -
rxn05337_c0: (3R)-3-Hydroxyhexanoyl-[acyl-carrier-protein]:NADP+ oxidoreductase | NADP + D-3-Hydroxyhexanoyl-[acp] <-> H+ + NADPH + 3-Oxohexanoyl-[acp] | cytosol | 1.1.1.100 | scaffold00025_18682_19395 | -
rxn05339_c0: (3R)-3-Hydroxybutanoyl-[acyl-carrier protein]:NADP+ oxidoreductase | NADP + (R)-3-Hydroxybutanoyl-[acyl-carrier protein] <-> H+ + NADPH + Acetoacetyl-ACP | cytosol | 1.1.1.100 | scaffold00025_18682_19395 | -
rxn05340_c0: (3R)-3-Hydroxydodecanoyl-[acyl-carrier-protein]:NADP+ oxidoreductase | NADP + D-3-Hydroxydodecanoyl-[acp] <-> H+ + NADPH + 3-oxododecanoyl-acp | cytosol | 1.1.1.100 | scaffold00025_18682_19395 | -
rxn05341_c0: (3R)-3-Hydroxyoctanoyl-[acyl-carrier-protein]:NADP+ oxidoreductase | NADP + (R)-3-Hydroxyoctanoyl-[acyl-carrier protein] <-> H+ + NADPH + 3-oxooctanoyl-acp | cytosol | 1.1.1.100 | scaffold00025_18682_19395 | -
rxn05342_c0: (3R)-3-Hydroxytetradecanoyl-[acyl-carrier-protein]:NADP+ oxidoreductase | NADP + HMA <-> H+ + NADPH + 3-oxotetradecanoyl-acp | cytosol | 1.1.1.100 | scaffold00025_18682_19395 | -
rxn05343_c0: Octanoyl-[acyl-carrier protein]:malonyl-[acyl-carrier-protein] C-acyltransferase (decarboxylating) | H+ + Octanoyl-ACP + Malonyl-acyl-carrierprotein- -> CO2 + 3-oxodecanoyl-acp + ACP | cytosol | 2.3.1.179, 2.3.1.41 | scaffold00025_19443_20684 or scaffold00025_14678_15601 | -
rxn05338_c0: (3R)-3-Hydroxydecanoyl-[acyl-carrier-protein]:NADP+ oxidoreductase | H+ + NADPH + 3-oxodecanoyl-acp -> NADP + (R)-3-Hydroxydecanoyl-[acyl-carrier protein] | cytosol | 1.1.1.100 | scaffold00025_18682_19395 | -
rxn05344_c0: Tetradecanoyl-[acyl-carrier protein]:malonyl-[acyl-carrier-protein] C-acyltransferase (decarboxylating) | H+ + Malonyl-acyl-carrierprotein- + Myristoyl-ACP -> CO2 + 3-oxohexadecanoyl-acp + ACP | cytosol | 2.3.1.179, 2.3.1.41 | scaffold00025_19443_20684 or scaffold00025_14678_15601 | -
rxn05345_c0: dodecanoyl-[acyl-carrier-protein]:malonyl-[acyl-carrier-protein] C-acyltransferase (decarboxylating) | H+ + Malonyl-acyl-carrierprotein- + Dodecanoyl-ACP -> CO2 + 3-oxotetradecanoyl-acp + ACP | cytosol | 2.3.1.179, 2.3.1.41 | scaffold00025_19443_20684 or scaffold00025_14678_15601 | -
rxn05346_c0: butyryl-[acyl-carrier protein]:malonyl-[acyl-carrier-protein] C-acyltransferase (decarboxylating) | H+ + Malonyl-acyl-carrierprotein- + Butyryl-ACP -> CO2 + 3-Oxohexanoyl-[acp] + ACP | cytosol | 2.3.1.179, 2.3.1.41 | scaffold00025_19443_20684 or scaffold00025_14678_15601 | -
rxn05347_c0: Acyl-[acyl-carrier-protein]:malonyl-[acyl-carrier-protein] C-acyltransferase (decarboxylating) | H+ + Malonyl-acyl-carrierprotein- + Acetyl-ACP -> CO2 + Acetoacetyl-ACP + ACP | cytosol | 2.3.1.179, 2.3.1.41 | scaffold00025_19443_20684 or scaffold00025_14678_15601 | -
rxn05348_c0: Decanoyl-[acyl-carrier protein]:malonyl-[acyl-carrier-protein] C-acyltransferase (decarboxylating) | H+ + Malonyl-acyl-carrierprotein- + Decanoyl-ACP -> CO2 + 3-oxododecanoyl-acp + ACP | cytosol | 2.3.1.179, 2.3.1.41 | scaffold00025_19443_20684 or scaffold00025_14678_15601 | -
rxn05350_c0: hexanoyl-[acyl-carrier protein]:malonyl-[acyl-carrier-protein] C-acyltransferase (decarboxylating) | H+ + Malonyl-acyl-carrierprotein- + Hexanoyl-ACP -> CO2 + 3-oxooctanoyl-acp + ACP | cytosol | 2.3.1.179, 2.3.1.41 | scaffold00025_19443_20684 or scaffold00025_14678_15601 | -
rxn07987_c0: 3-oxoacyl-[acyl-carrier-protein] reductase (n-C12:1) | H+ + NADPH + 3-oxo-cis-dodec-5-enoyl-[acyl-carrier protein] <-> NADP + (R)-3-hydroxy-cis-dodec-5-enoyl-[acyl-carrier protein] | cytosol | 1.1.1.100 | scaffold00025_18682_19395 | -
rxn07989_c0: 3-oxoacyl-[acyl-carrier-protein] reductase (n-C14:1) | H+ + NADPH + 3-oxo-cis-myristol-7-eoyl-[acyl-carrier protein] <-> NADP + (R)-3-hydroxy-cis-myristol-7-eoyl-[acyl-carrier protein] | cytosol | 1.1.1.100 | scaffold00025_18682_19395 | -
rxn07991_c0: 3-oxoacyl-[acyl-carrier-protein] reductase (n-C16:1) | H+ + NADPH + 3-oxo-cis-palm-9-eoyl-[acyl-carrier protein] <-> NADP + (R)-3-hydroxy-cis-palm-9-eoyl-[acyl-carrier protein] | cytosol | 1.1.1.100 | scaffold00025_18682_19395 | -
rxn07992_c0: 3-oxoacyl-[acyl-carrier-protein] reductase (n-C18:0) | H+ + NADPH + 3-Oxooctadecanoyl-[acyl-carrier protein] <-> NADP + R-3-Hydroxyoctadecanoyl-acyl-carrierprotein- | cytosol | 1.1.1.100 | scaffold00025_18682_19395 | -
rxn07993_c0: 3-oxoacyl-[acyl-carrier-protein] reductase (n-C18:1) | H+ + NADPH + 3-oxo-cis-vacc-11-enoyl-[acyl-carrier protein] <-> NADP + (R)-3-hydroxy-cis-vacc-11-enoyl-[acyl-carrier protein] | cytosol | 1.1.1.100 | scaffold00025_18682_19395 | -

Genes: scaffold00025_18682_19395, scaffold00025_19443_20684, scaffold00025_14678_15601